Path2Models BMID000000142141: Glutathione metabolism
Organism: Klebsiella pneumoniae subsp. pneumoniae 1084
19 reactions and 20 genes.
The model assigns no subsystems; reactions are grouped by the KEGG pathway of their KEGG reaction, so a group may be only a fragment of its pathway. Arrows are two-way because the pipeline did not curate directions.

- H(+) + 6-O-phosphono-D-glucono-1,5-lactone + NADPH <-> NADP(+) + beta-D-glucose 6-phosphate(2-) in the intracellular. D-glucose-6-phosphate:NADP+ 1-oxidoreductase (EC 1.1.1.49), encoded by A79E_1866.
- CO(2) + D-ribulose 5-phosphate(2-) + NADPH <-> 6-phosphonatooxy-D-gluconate + NADP(+) in the intracellular. 6-phospho-D-gluconate:NADP+ 2-oxidoreductase (decarboxylating) (EC 1.1.1.-, 1.1.1.44), encoded by A79E_1608.
- CO(2) + 2-oxoglutarate + NADPH <-> NADP(+) + isocitrate(3-) in the intracellular. Isocitrate:NADP+ oxidoreductase (decarboxylating) (EC 1.1.1.42), encoded by A79E_3084.
- H(+) + glutathione disulfide(2-) + NADPH <-> NADP(+) + 2 glutathione in the intracellular. glutathione:NADP+ oxidoreductase (EC 1.6.4.2, 1.8.1.7), encoded by A79E_0250.
- hydrogen peroxide + 2 glutathione <-> glutathione disulfide(2-) + 2 H2O in the intracellular. glutathione:hydrogen-peroxide oxidoreductase (EC 1.11.1.9), encoded by A79E_2072 or A79E_2997.
- H(+) + glutathione + ADP + phosphate <-> glycine + ATP + L-gamma-glutamyl-L-cysteinate(1-) in the intracellular. gamma-L-glutamyl-L-cysteine:glycine ligase (ADP-forming) (EC 6.3.2.3), encoded by A79E_0738.
- H(+) + L-gamma-glutamyl-L-cysteinate(1-) + ADP + phosphate <-> ATP + L-cysteine zwitterion + L-glutamate in the intracellular. L-glutamate:L-cysteine gamma-ligase (ADP-forming) (EC 6.3.2.2), encoded by A79E_1078.
- H2O + L-cysteinylglycine <-> glycine + L-cysteine zwitterion in the intracellular. L-cysteinylglycine dipeptidase (EC 3.4.11.1, 3.4.11.2, 3.4.11.23, 3.4.13.-, 3.4.13.18, 3.4.13.3), encoded by A79E_3273 or A79E_4532 or A79E_1247 or A79E_4041.
- H2O + R-S-Cysteinylglycine <-> S-alkyl-L-cysteine + glycine in the intracellular. R04951 (EC 3.4.11.1, 3.4.11.2, 3.4.11.23, 3.4.13.-), encoded by A79E_3273 or A79E_4532 or A79E_1247 or A79E_4041.
- H2O + R-S-Glutathione <-> H(+) + R-S-Cysteinylglycine + L-glutamate in the intracellular. (5-Glutamyl)-peptide:amino-acid 5-glutamyltransferase (EC 2.3.2.2), encoded by A79E_0306 or A79E_2466.
- H2O + glutathione <-> L-cysteinylglycine + L-glutamate in the intracellular. glutathione gamma-glutamylaminopeptidase (EC 2.3.2.2, 3.4.11.4, 3.4.19.13), encoded by A79E_0306 or A79E_2466.
- H(+) + an L-amino acid + glutathione <-> 5-L-glutamyl amino acid + L-cysteinylglycine in the intracellular. glutathione:L-amino-acid 5-glutamyltransferase (EC 2.3.2.2), encoded by A79E_0306 or A79E_2466.
- hexyl group + R-S-Glutathione <-> glutathione + RX in the intracellular. RX:glutathione R-transferase (EC 2.5.1.18), encoded by A79E_0249 or A79E_2275 or A79E_4723.
- H(+) + glutathionylspermidinium(2+) + ADP + phosphate <-> spermidine(3+) + ATP + glutathione in the intracellular. gamma-L-glutamyl-L-cysteinyl-glycine:spermidine ligase (ADP-forming) (EC 6.3.1.8, 6.3.1.9), encoded by A79E_0706.
- spermidine(3+) + glutathione <-> glutathionylspermidinium(2+) + H2O in the intracellular. gamma-L-glutamyl-L-cysteinyl-glycine:spermidine amidase (EC 3.5.1.-, 3.5.1.78), encoded by A79E_0706.
- H(+) + spermidine(3+) + 5'-S-methyl-5'-thioadenosine <-> putrescine + S-adenosylmethioninaminium in the intracellular. S-adenosylmethioninamine:putrescine 3-aminopropyltransferase (EC 2.5.1.16), encoded by A79E_4171.
- H(+) + 5'-S-methyl-5'-thioadenosine + spermine(4+) <-> spermidine(3+) + S-adenosylmethioninaminium in the intracellular. S-adenosylmethioninamine:spermidine 3-aminopropyltransferase (EC 2.5.1.16, 2.5.1.22), encoded by A79E_4171.
- H(+) + 5'-S-methyl-5'-thioadenosine + aminopropylcadaverine <-> S-adenosylmethioninaminium + cadaverine in the intracellular. S-adenosylmethioninamine:cadaverine 3-aminopropyltransferase (EC 2.5.1.16), encoded by A79E_4171.
- H(+) + L-ornithinium(1+) <-> putrescine + CO(2) in the intracellular. L-ornithine carboxy-lyase (putrescine-forming) (EC 4.1.1.17), encoded by A79E_0719.